ecModel_batch (SysBioChalmers/EnzymeConstrained_humanModels): Beta oxidation of di-unsaturated fatty acids (n-6) (mitochondrial)
Organism: Homo sapiens
42 reactions and 15 genes.

- FAD + linoleoyl-CoA -> pmet_HMR_3275 in the mitochondria. (arm), encoded by ACADVL or ACADM or ACAD9.
- 6.825e-06 prot_P49748 [extracellular] + pmet_HMR_3275 [mitochondria] -> FADH2 [mitochondria] + trans,cis,cis-2,9,12-octadecatrienoyl-CoA [mitochondria]. (No1), encoded by ACADVL.
- H2O [mitochondria] + trans,cis,cis-2,9,12-octadecatrienoyl-CoA [mitochondria] + 4.9017e-08 prot_P30084 [extracellular] + 4.9017e-08 prot_P40939 [extracellular] + 4.9017e-08 prot_Q08426 [extracellular] -> (3S)-3-hydroxylinoleoyl-CoA [mitochondria]. (No1), encoded by HADHA and EHHADH and ECHS1.
- (3S)-3-hydroxylinoleoyl-CoA [mitochondria] + NAD+ [mitochondria] + 1.5288e-07 prot_P40939 [extracellular] + 1.5288e-07 prot_Q16836 [extracellular] + 1.5288e-07 prot_Q99714 [extracellular] -> 3-oxolinoleoyl-CoA [mitochondria] + H+ [mitochondria] + NADH [mitochondria]. (No1), encoded by HSD17B10 and HADHA and HADH.
- 3-oxolinoleoyl-CoA [mitochondria] + CoA [mitochondria] + 1.8769e-05 prot_P40939 [extracellular] + 1.8769e-05 prot_P42765 [extracellular] + 1.8769e-05 prot_P55084 [extracellular] -> acetyl-CoA [mitochondria] + cis,cis-palmito-7,10-dienoyl-CoA [mitochondria]. (No1), encoded by HADHA and HADHB and ACAA2.
- cis,cis-palmito-7,10-dienoyl-CoA + FAD -> pmet_HMR_3280 in the mitochondria. (arm), encoded by ACADVL or ACADM or ACAD9.
- 6.825e-06 prot_P49748 [extracellular] + pmet_HMR_3280 [mitochondria] -> FADH2 [mitochondria] + trans,cis,cis-2,7,10-hexadecatrienoyl-CoA [mitochondria]. (No1), encoded by ACADVL.
- H2O [mitochondria] + trans,cis,cis-2,7,10-hexadecatrienoyl-CoA [mitochondria] + 4.9017e-08 prot_P30084 [extracellular] + 4.9017e-08 prot_P40939 [extracellular] + 4.9017e-08 prot_Q08426 [extracellular] -> (3S)-3-hydroxy-cis,cis-palmito-7,10-dienoyl-CoA [mitochondria]. (No1), encoded by HADHA and EHHADH and ECHS1.
- (3S)-3-hydroxy-cis,cis-palmito-7,10-dienoyl-CoA [mitochondria] + NAD+ [mitochondria] + 1.5288e-07 prot_P40939 [extracellular] + 1.5288e-07 prot_Q16836 [extracellular] + 1.5288e-07 prot_Q99714 [extracellular] -> 3-oxo-cis,cis-7,10-hexadecadienoyl-CoA [mitochondria] + H+ [mitochondria] + NADH [mitochondria]. (No1), encoded by HSD17B10 and HADHA and HADH.
- 3-oxo-cis,cis-7,10-hexadecadienoyl-CoA [mitochondria] + CoA [mitochondria] + 1.8769e-05 prot_P40939 [extracellular] + 1.8769e-05 prot_P42765 [extracellular] + 1.8769e-05 prot_P55084 [extracellular] -> acetyl-CoA [mitochondria] + cis,cis-myristo-5,8-dienoyl-CoA [mitochondria]. (No1), encoded by HADHA and HADHB and ACAA2.
- cis,cis-myristo-5,8-dienoyl-CoA + FAD -> pmet_HMR_3284 in the mitochondria. (arm), encoded by ACADVL or ACADM or ACAD9.
- 6.825e-06 prot_P49748 [extracellular] + pmet_HMR_3284 [mitochondria] -> FADH2 [mitochondria] + trans-2-cis,cis-5,8-tetradecatrienoyl-CoA [mitochondria]. (No1), encoded by ACADVL.
- H2O [mitochondria] + trans-2-cis,cis-5,8-tetradecatrienoyl-CoA [mitochondria] + 4.9017e-08 prot_P30084 [extracellular] + 4.9017e-08 prot_P40939 [extracellular] + 4.9017e-08 prot_Q08426 [extracellular] -> 3(S)-hydroxy-(5Z,8Z)-tetradecadienoyl-CoA [mitochondria]. (No1), encoded by HADHA and EHHADH and ECHS1.
- 3(S)-hydroxy-(5Z,8Z)-tetradecadienoyl-CoA [mitochondria] + NAD+ [mitochondria] + 1.5288e-07 prot_P40939 [extracellular] + 1.5288e-07 prot_Q16836 [extracellular] + 1.5288e-07 prot_Q99714 [extracellular] -> 3-oxo-cis,cis-5,8-tetradecadienoyl-CoA [mitochondria] + H+ [mitochondria] + NADH [mitochondria]. (No1), encoded by HSD17B10 and HADHA and HADH.
- 3-oxo-cis,cis-5,8-tetradecadienoyl-CoA [mitochondria] + CoA [mitochondria] + 1.8769e-05 prot_P40939 [extracellular] + 1.8769e-05 prot_P42765 [extracellular] + 1.8769e-05 prot_P55084 [extracellular] -> acetyl-CoA [mitochondria] + cis,cis-3,6-dodecadienoyl-CoA [mitochondria]. (No1), encoded by HADHA and HADHB and ACAA2.
- cis,cis-3,6-dodecadienoyl-CoA -> pmet_HMR_3288 in the mitochondria. (arm), encoded by ECH1 or EHHADH or ECI1 or ECI2.
- 5.6805e-08 prot_Q13011 [extracellular] + pmet_HMR_3288 [mitochondria] -> trans,cis-lauro-2,6-dienoyl-CoA [mitochondria]. (No1), encoded by ECH1.
- H2O [mitochondria] + trans,cis-lauro-2,6-dienoyl-CoA [mitochondria] + 4.9017e-08 prot_P30084 [extracellular] + 4.9017e-08 prot_P40939 [extracellular] + 4.9017e-08 prot_Q08426 [extracellular] -> (3S)-3-hydroxydodec-cis-6-enoyl-CoA [mitochondria]. (No1), encoded by HADHA and EHHADH and ECHS1.
- (3S)-3-hydroxydodec-cis-6-enoyl-CoA [mitochondria] + NAD+ [mitochondria] + 1.5288e-07 prot_P40939 [extracellular] + 1.5288e-07 prot_Q16836 [extracellular] + 1.5288e-07 prot_Q99714 [extracellular] -> 3-oxolaur-6-cis-enoyl-CoA [mitochondria] + H+ [mitochondria] + NADH [mitochondria]. (No1), encoded by HSD17B10 and HADHA and HADH.
- 3-oxolaur-6-cis-enoyl-CoA [mitochondria] + CoA [mitochondria] + 1.8769e-05 prot_P40939 [extracellular] + 1.8769e-05 prot_P42765 [extracellular] + 1.8769e-05 prot_P55084 [extracellular] -> 4-cis-decenoyl-CoA [mitochondria] + acetyl-CoA [mitochondria]. (No1), encoded by HADHA and HADHB and ACAA2.
- 4-cis-decenoyl-CoA + FAD -> pmet_HMR_3294 in the mitochondria. (arm), encoded by ACADVL or ACADM or ACAD9.
- 6.825e-06 prot_P49748 [extracellular] + pmet_HMR_3294 [mitochondria] -> 2-trans-4-cis-decadienoyl-CoA [mitochondria] + FADH2 [mitochondria]. (No1), encoded by ACADVL.
- 2-trans-4-cis-decadienoyl-CoA + H+ + NADH -> pmet_HMR_3296 in the mitochondria. (arm), encoded by DECR1 or DECR2.
- 6.4094e-05 prot_Q16698 [extracellular] + pmet_HMR_3296 [mitochondria] -> NAD+ [mitochondria] + trans-3-decenoyl-CoA [mitochondria]. (No1), encoded by DECR1.
- trans-3-decenoyl-CoA -> pmet_HMR_3298_REV in the mitochondria. (reversible) (arm), encoded by ECI1 or ECI2.
- 1.0175e-05 prot_P42126 [extracellular] + pmet_HMR_3298_REV [mitochondria] -> (2E)-decenoyl-CoA [mitochondria]. (reversible) (No1), encoded by ECI1.
- (2E)-decenoyl-CoA -> pmet_HMR_3298 in the mitochondria. (arm), encoded by ECI1 or ECI2.
- 1.0175e-05 prot_P42126 [extracellular] + pmet_HMR_3298 [mitochondria] -> trans-3-decenoyl-CoA [mitochondria]. (No1), encoded by ECI1.
- 1.0175e-05 prot_O75521 [extracellular] + pmet_HMR_3298 [mitochondria] -> trans-3-decenoyl-CoA [mitochondria]. (No2), encoded by ECI2.
- 1.0175e-05 prot_O75521 [extracellular] + pmet_HMR_3298_REV [mitochondria] -> (2E)-decenoyl-CoA [mitochondria]. (reversible) (No2), encoded by ECI2.
- 6.4094e-05 prot_Q9NUI1 [extracellular] + pmet_HMR_3296 [mitochondria] -> NAD+ [mitochondria] + trans-3-decenoyl-CoA [mitochondria]. (No2), encoded by DECR2.
- 1.4468e-05 prot_P11310 [extracellular] + pmet_HMR_3294 [mitochondria] -> 2-trans-4-cis-decadienoyl-CoA [mitochondria] + FADH2 [mitochondria]. (No2), encoded by ACADM.
- 2.8637e-08 prot_Q9H845 [extracellular] + pmet_HMR_3294 [mitochondria] -> 2-trans-4-cis-decadienoyl-CoA [mitochondria] + FADH2 [mitochondria]. (No3), encoded by ACAD9.
- 1.5288e-07 prot_Q08426 [extracellular] + pmet_HMR_3288 [mitochondria] -> trans,cis-lauro-2,6-dienoyl-CoA [mitochondria]. (No2), encoded by EHHADH.
- 1.0175e-05 prot_P42126 [extracellular] + pmet_HMR_3288 [mitochondria] -> trans,cis-lauro-2,6-dienoyl-CoA [mitochondria]. (No3), encoded by ECI1.
- 1.0175e-05 prot_O75521 [extracellular] + pmet_HMR_3288 [mitochondria] -> trans,cis-lauro-2,6-dienoyl-CoA [mitochondria]. (No4), encoded by ECI2.
- 1.4468e-05 prot_P11310 [extracellular] + pmet_HMR_3284 [mitochondria] -> FADH2 [mitochondria] + trans-2-cis,cis-5,8-tetradecatrienoyl-CoA [mitochondria]. (No2), encoded by ACADM.
- 2.8637e-08 prot_Q9H845 [extracellular] + pmet_HMR_3284 [mitochondria] -> FADH2 [mitochondria] + trans-2-cis,cis-5,8-tetradecatrienoyl-CoA [mitochondria]. (No3), encoded by ACAD9.
- 1.4468e-05 prot_P11310 [extracellular] + pmet_HMR_3280 [mitochondria] -> FADH2 [mitochondria] + trans,cis,cis-2,7,10-hexadecatrienoyl-CoA [mitochondria]. (No2), encoded by ACADM.
- 2.8637e-08 prot_Q9H845 [extracellular] + pmet_HMR_3280 [mitochondria] -> FADH2 [mitochondria] + trans,cis,cis-2,7,10-hexadecatrienoyl-CoA [mitochondria]. (No3), encoded by ACAD9.
- 1.4468e-05 prot_P11310 [extracellular] + pmet_HMR_3275 [mitochondria] -> FADH2 [mitochondria] + trans,cis,cis-2,9,12-octadecatrienoyl-CoA [mitochondria]. (No2), encoded by ACADM.
- 2.8637e-08 prot_Q9H845 [extracellular] + pmet_HMR_3275 [mitochondria] -> FADH2 [mitochondria] + trans,cis,cis-2,9,12-octadecatrienoyl-CoA [mitochondria]. (No3), encoded by ACAD9.